Folate biosynthesis in an organism or community that the file does not name
Subsystem of iCTH754 (maranasgroup/iCTH669), a genome-scale metabolic model of an organism or community that the file does not name. It holds 8 reactions and 4 genes.
The model file names no subsystems; reactions are grouped by the subsystem or pathway that their identifiers have in BiGG, VMH, KEGG or MetaCyc, so a group may be only a fragment of its pathway.

1. Dihydropteroate synthase (DHPS), EC 2.5.1.15
   ABEE_c + 6 hydroxymethyl dihydropterin c => Dihydropteroate_c + H2O_c  (cytosol)
   Genes: CLO1313_RS00870_CDS_1 [CLO1313_RS00870]

2. GTP 7,8-8,9-dihydrolase Folate biosynthesis EC:3.5.4.16 (NTPH)
   GTP_c + H2O_c => Formamidopyrimidine nucleoside triphosphate  (cytosol)
   Genes: CLO1313_RS14615_CDS_1 [CLO1313_RS14615]

3. Formamidopyrimidine nucleoside triphosphate 7,8-8,9-dihydrolase Folate biosynthesis EC:3.5.4.16 (FANTPDH)
   Formamidopyrimidine nucleoside triphosphate + H2O_c => 2,5-Diaminopyrimidine nucleoside triphosphate + Formate_c + H plus c  (cytosol)
   Genes: CLO1313_RS14615_CDS_1 [CLO1313_RS14615]

4. 2,5-Diaminopyrimidine nucleoside triphosphate mutase (APNTPM), EC 3.5.4.16
   2,5-Diaminopyrimidine nucleoside triphosphate <=> 2,5-Diamino-6-(5'-triphosphoryl-3',4'-trihydroxy-2'-oxopentyl)- amino-4-oxopyrimidine  (cytosol)
   Genes: CLO1313_RS14615_CDS_1 [CLO1313_RS14615]

5. 5,6,7,8-Tetrahydrofolate:NAD+ oxidoreductase (THFOR1), EC 1.5.1.3
   Folate_c + 2 H plus c + 2 NADH_c => 2 NAD_c + Tetrahydrofolate_c  (cytosol)
   Genes: CLO1313_RS05255_CDS_1 [CLO1313_RS05255]

6. Dihydrofolate:NAD+ oxidoreductase (DHFOR), EC 1.5.1.3
   Dihydrofolate_c + NAD_c => Folate_c + H plus c + NADH_c  (cytosol)
   Genes: CLO1313_RS05255_CDS_1 [CLO1313_RS05255]

7. 5,6,7,8-Tetrahydrofolate:NADP+ oxidoreductase (THFOR2), EC 1.5.1.3
   Folate_c + 2 H plus c + 2 NADPH_c => 2 NADP_c + Tetrahydrofolate_c  (cytosol)
   Genes: CLO1313_RS09110_CDS_1 [CLO1313_RS09110] or CLO1313_RS05255_CDS_1 [CLO1313_RS05255]

8. 2-Amino-4-hydroxy-6-(erythro-1,2,3-trihydroxypropyl) dihydropteridine triphosphate 7,8-8,9-dihydrolase Folate biosynthesis EC:3.5.4.16 (AHDTPHL)
   7 8 Dihydroneopterin 3 triphosphate c + H2O_c => 2,5-Diamino-6-(5'-triphosphoryl-3',4'-trihydroxy-2'-oxopentyl)- amino-4-oxopyrimidine  (cytosol)
   Genes: CLO1313_RS14615_CDS_1 [CLO1313_RS14615]

Genes: CLO1313_RS14615_CDS_1, CLO1313_RS05255_CDS_1, CLO1313_RS09110_CDS_1, CLO1313_RS00870_CDS_1